One subsystem of 23974 (SBRG/Pseudomonas_putida_GEMs), a genome-scale metabolic model of an organism or community that the file does not name: 3 reactions and 3 genes.
The model file names no subsystems; reactions are grouped by the subsystem or pathway that their identifiers have in BiGG, VMH, KEGG or MetaCyc, so a group may be only a fragment of its pathway.

reaction | equation | compartment | EC | gene rule | PMID
ectoine hydrolase | L Ectoine + H2O => N alpha AcetylL 2 4 diaminobutyrate | cytosol | - | PP_4432 | -
N acetyl diamonbutyric acid acylase | N alpha AcetylL 2 4 diaminobutyrate + H2O => L-2,4-Diaminobutanoate + Acetate + H+ | cytosol | - | PP_4423 | -
DABA aminotransferase | L-2,4-Diaminobutanoate + 2-Oxoglutarate + H+ <=> L-Aspartate 4-semialdehyde + L-Glutamate | cytosol | 2.6.1.76 | PP_4223 | -

Genes: PP_4423, PP_4223, PP_4432

Subsystem: Alternate Carbon and Nitrogen source, Ectoine Metabolism